AGORA2 Salmonella enterica subsp enterica serovar Gallinarum str 9184: Pentose phosphate pathway
Organism: Salmonella enterica subsp enterica serovar Gallinarum str 9184
32 reactions and 53 genes.

1. 5-dehydro-D-gluconate reductase, EC 1.1.1.69
   5-Dehydro-D-gluconate + H+ + NADPH ⇌ D-gluconate + NADP+  (cytosol)
   Genes: (SEEG9184_RS13180 or SEEG9184_RS21585) or (WP_000125686.1 or WP_000998685.1)

2. D-Glucono-1,5-lactone lactonohydrolase, EC 3.1.1.17
   Gluconolactone + H2O ⇌ D-gluconate + H+  (cytosol)
   Genes: WP_000210984.1

3. Gluconate dehydratase, EC 4.2.1.39
   D-gluconate → 2-Dehydro-3-deoxy-D-gluconate + H2O  (cytosol)
   Genes: SEEG9184_RS00715 or WP_024131458.1 or WP_001273723.1

4. gluconokinase, EC 2.7.1.12
   ATP + D-gluconate → 6-Phospho-D-gluconate + ADP + H+  (cytosol)
   Genes: (WP_000108340.1 or SEEG9184_RS21575 or SEEG9184_RS01540) or (WP_000108340.1 or SEEG9184_RS01540 or SEEG9184_RS21575)

5. 6-phosphogluconate dehydratase, EC 4.2.1.12
   6-Phospho-D-gluconate → 2-Dehydro-3-deoxy-D-gluconate 6-phosphate + H2O  (cytosol)
   Genes: 685040.3.4406_2.peg

6. 2-dehydro-3-deoxy-phosphogluconate aldolase, EC 4.1.2.14
   2-Dehydro-3-deoxy-D-gluconate 6-phosphate → Glyceraldehyde 3-phosphate + Pyruvate  (cytosol)

7. Transaldolase, EC 2.2.1.2
   Glyceraldehyde 3-phosphate + Sedoheptulose 7-phosphate ⇌ D-Erythrose 4-phosphate + D-Fructose 6-phosphate  (cytosol)
   Genes: 685040.3.3430_41.peg or 685040.3.361_41.peg

8. Sedoheptulose 1,7-bisphosphate D-glyceraldehyde-3-phosphate-lyase, EC 4.1.2.13
   Sedoheptulose 1,7-bisphosphate ⇌ Dihydroxyacetone phosphate + D-Erythrose 4-phosphate  (cytosol)
   Genes: SEEG9184_RS05495 or SEEG9184_RS09740

9. Transketolase, EC 2.2.1.1
   D-Erythrose 4-phosphate + D-xylulose 5-phosphate(2-) ⇌ D-Fructose 6-phosphate + Glyceraldehyde 3-phosphate  (cytosol)
   Genes: 685040.3.3431_42.peg or 685040.3.3819_42.peg or 685040.3.821_44.peg or 685040.3.822_43.peg

10. D-xylulose-5-phosphate:thiamin diphosphate glycolaldehydetransferase
   H+ + Thiamine diphosphate + D-xylulose 5-phosphate(2-) ⇌ alpha,beta-Dihydroxyethyl-ThDP + Glyceraldehyde 3-phosphate  (cytosol)
   Genes: WP_000006777.1

11. Transketolase, EC 2.2.1.1
   alpha-D-Ribose 5-phosphate + D-xylulose 5-phosphate(2-) ⇌ Glyceraldehyde 3-phosphate + Sedoheptulose 7-phosphate  (cytosol)
   Genes: 685040.3.3431_42.peg or 685040.3.3819_42.peg or 685040.3.821_44.peg or 685040.3.822_43.peg

12. ATPSedoheptulose 7-phosphate 1-phosphotransferase, EC 2.7.1.11
   ATP + Sedoheptulose 7-phosphate → ADP + H+ + Sedoheptulose 1,7-bisphosphate  (cytosol)
   Genes: SEEG9184_RS02910

13. Phosphogluconate Dehydrogenase, EC 1.1.1.351, 1.1.1.44
   6-Phospho-D-gluconate + NADP+ → CO2 + NADPH + D-ribulose 5-phosphate(2-)  (cytosol)
   Genes: 685040.3.3213_18.peg

14. Ribulose 5-Phosphate 3-Epimerase, EC 5.1.3.1
   D-ribulose 5-phosphate(2-) ⇌ D-xylulose 5-phosphate(2-)  (cytosol)
   Genes: (WP_000816284.1 or SEEG9184_RS01835 or SEEG9184_RS02995) or (SEEG9184_RS09985 or WP_000973709.1)

15. Ribose-5-Phosphate Isomerase, EC 5.3.1.6
   alpha-D-Ribose 5-phosphate ⇌ D-ribulose 5-phosphate(2-)  (cytosol)

16. Deoxyribokinase, EC 2.7.1.15
   ATP + 2-deoxy-D-ribose → 2-deoxy-D-ribose 5-phosphate(2-) + ADP + H+  (cytosol)
   Genes: SEEG9184_RS00250 or WP_000844736.1 or SEEG9184_RS22990 or WP_000350272.1

17. Deoxyribose-Phosphate Aldolase, EC 4.1.2.4
   2-deoxy-D-ribose 5-phosphate(2-) → Acetaldehyde + Glyceraldehyde 3-phosphate  (cytosol)

18. 2-Deoxy-D-Ribose 1-Phosphate 1, 5-Phosphomutase Ec:5.4.2.7
   2-Deoxy-D-ribose 1-phosphate ⇌ 2-deoxy-D-ribose 5-phosphate(2-)  (cytosol)
   Genes: (SEEG9184_RS21090 or WP_000816448.1) or SEEG9184_RS22265

19. glucose 6-phosphate dehydrogenase
   D-Glucose 6-phosphate + NADP+ → 6-phospho-D-glucono-1,5-lactone + H+ + NADPH  (cytosol)
   Genes: SEEG9184_RS14930 or WP_000301711.1

20. 6-Phosphogluconolactonase, EC 3.1.1.31
   6-phospho-D-glucono-1,5-lactone + H2O → 6-Phospho-D-gluconate + H+  (cytosol)
   Genes: 685040.3.2936_32.peg

21. Glucose dehydrogenase (ubiquinone-8 as acceptor), periplasmatic
   D-glucose [periplasm] + H2O [periplasm] + Ubiquinone-8 [cytosol] → D-gluconate [periplasm] + H+ [periplasm] + Ubiquinol-8 [cytosol]

22. beta-D-Glucose:quinone 1-oxoreductase (menaquinone)
   beta D-glucose + Menaquinone 8 ⇌ Gluconolactone + Menaquinol 8  (cytosol)
   Genes: 685040.3.1360_17.peg or 685040.3.1361_17.peg

23. beta-D-Glucose:quinone 1-oxoreductase (ubiquinone), irreversible
   beta D-glucose + Ubiquinone-8 → Gluconolactone + Ubiquinol-8  (cytosol)
   Genes: 685040.3.1360_17.peg or 685040.3.1361_17.peg

24. ATP:Sedoheptulose 1-Phosphotransferase, EC 2.7.1.3
   Sedoheptulose + ATP ⇌ Sedoheptulose 1-phosphate + ADP + H+  (cytosol)
   Genes: SEEG9184_RS02305

25. L-idonate 5-dehydrogenase, EC 1.1.1.264
   5-Dehydro-D-gluconate + H+ + NADH ⇌ L-Idonate + NAD+  (cytosol)
   Genes: (WP_000453347.1 or WP_001131638.1 or SEEG9184_RS21580 or SEEG9184_RS13190) or (WP_000453347.1 or WP_001131638.1 or SEEG9184_RS13190 or SEEG9184_RS21580)

26. L-indonate 5-dehydrogenase (NADP), EC 1.1.1.264
   5-Dehydro-D-gluconate + H+ + NADPH → L-Idonate + NADP+  (cytosol)
   Genes: (SEEG9184_RS21580 or WP_001131638.1 or SEEG9184_RS13190 or WP_000453347.1) or (WP_001131638.1 or SEEG9184_RS21580 or SEEG9184_RS13190 or WP_000453347.1)

27. Phosphopentomutase, EC 5.4.2.-, 5.4.2.2, 5.4.2.7
   alpha-D-Ribose 1-phosphate ⇌ alpha-D-Ribose 5-phosphate  (cytosol)
   Genes: (WP_000816448.1 or SEEG9184_RS21090) or SEEG9184_RS22265

28. Phosphoribosylpyrophosphate Synthetase, EC 2.7.6.1
   ATP + alpha-D-Ribose 5-phosphate ⇌ AMP + H+ + 5-Phospho-alpha-D-ribose 1-diphosphate  (cytosol)
   Genes: (WP_001674918.1 or SEEG9184_RS14070) or WP_000226838.1

29. Ribokinase, EC 2.7.1.15
   ATP + D-ribose → ADP + H+ + alpha-D-Ribose 5-phosphate  (cytosol)
   Genes: SEEG9184_RS00250 or WP_000844736.1 or WP_000350272.1 or SEEG9184_RS22990

30. D-Ribulokinase, EC 2.7.1.47
   ATP + D-ribulose → ADP + H+ + D-ribulose 5-phosphate(2-)  (cytosol)
   Genes: (SEEG9184_RS20405 or WP_000951811.1) or (SEEG9184_RS09710 or WP_001182156.1)

31. L-ribulokinase (L-ribulose), EC 2.7.1.16
   ATP + L-Ribulose → ADP + H+ + L-Ribulose 5-phosphate  (cytosol)
   Genes: WP_000951811.1 or SEEG9184_RS20405

32. Xylulokinase, EC 2.7.1.17
   ATP + D-xylulose → ADP + H+ + D-xylulose 5-phosphate(2-)  (cytosol)
   Genes: SEEG9184_RS00920